Cardiolipin Biosynthesis CL(a-13:0/a-15:0/i-13:0/a-13:0) (SMP0044094, PW044998)

Organism: Homo sapiens
Category: Disease

Description
Cardiolipin (CL) is an important component of the inner mitochondrial membrane where it constitutes about 20% of the total lipid composition. It is essential for the optimal function of numerous enzymes that are involved in mitochondrial energy metabolism. (Wikipedia) Cardiolipin biosynthesis occurs mainly in the mitochondria, but there also exists an alternative synthesis route for CDP-diacylglycerol that takes place in the endoplasmic reticulum. This second route may supplement this pathway. All membrane-localized enzymes are coloured dark green in the image. First, dihydroxyacetone phosphate (or glycerone phosphate) from glycolysis is used by the cytosolic enzyme glycerol-3-phosphate dehydrogenase [NAD(+)] to synthesize sn-glycerol 3-phosphate. Second, the mitochondrial outer membrane enzyme glycerol-3-phosphate acyltransferase esterifies an acyl-group to the sn-1 position of sn-glycerol 3-phosphate to form 1-acyl-sn-glycerol 3-phosphate (lysophosphatidic acid or LPA). Third, the enzyme 1-acyl-sn-glycerol-3-phosphate acyltransferase converts LPA into phosphatidic acid (PA or 1,2-diacyl-sn-glycerol 3-phosphate) by esterifying an acyl-group to the sn-2 position of the glycerol backbone. PA is then transferred to the inner mitochondrial membrane to continue cardiolipin synthesis. Fourth, magnesium-dependent phosphatidate cytidylyltransferase catalyzes the conversion of PA into CDP-diacylglycerol. Fifth, CDP-diacylglycerol--glycerol-3-phosphate 3-phosphatidyltransferase synthesizes phosphatidylglycerophosphate (PGP). Sixth, phosphatidylglycerophosphatase and protein-tyrosine phosphatase dephosphorylates PGP to form phosphatidylglycerol (PG). Last, cardiolipin synthase catalyzes the synthesis of cardiolipin by transferring a phosphatidyl group from a second CDP-diacylglycerol to PG. It requires a divalent metal cation cofactor. Newly synthesized cardiolipins undergo remodeling, a process carried out by the enzyme tafazzin. A mutated tafazzin gene disrupts this post-synthetic remodeling and causes Barth syndrome (BTHS), an X-linked human disease (PMID: 16973164). BTHS patients seem to lack acyl specificity and consequently, many potential cardiolipin species can exist (PMID: 16226238).

Reactions
1. NADH + Dihydroxyacetone phosphate + Hydrogen Ion => NAD + Glycerol 3-phosphate; enzyme: Glycerol-3-phosphate dehydrogenase [NAD(+)], cytoplasmic (GPD1)
2. Anteisotridecanoyl-CoA + Glycerol 3-phosphate => Coenzyme A + LPA(a-13:0/0:0); enzyme: Glycerol-3-phosphate acyltransferase 1, mitochondrial (GPAM)
3. Anteisopentadecanoyl-CoA + LPA(a-13:0/0:0) => Coenzyme A + PA(a-13:0/a-15:0); enzyme: 1-acyl-sn-glycerol-3-phosphate acyltransferase epsilon (AGPAT5)
4. Cytidine triphosphate + PA(a-13:0/a-15:0) => CDP-DG(a-13:0/a-15:0) + Pyrophosphate; enzyme: Phosphatidate cytidylyltransferase 2 (CDS2); EC 2.7.7.41
5. CDP-DG(a-13:0/a-15:0) + Glycerol 3-phosphate => Cytidine monophosphate + PGP(a-13:0/a-15:0); enzyme: CDP-diacylglycerol--glycerol-3-phosphate 3-phosphatidyltransferase, mitochondrial (PGS1); EC 2.7.8.5
6. Water + PGP(a-13:0/a-15:0) => PG(a-13:0/a-15:0) + Phosphate; enzyme: Phosphatidylglycerophosphatase and protein-tyrosine phosphatase 1 (PTPMT1)
7. PG(a-13:0/a-15:0) + CDP-DG(i-13:0/a-13:0) => Cytidine monophosphate + CL(a-13:0/a-15:0/i-13:0/a-13:0); enzyme: Cardiolipin synthase (CRLS1)

Linked pathways
Glycolysis via Dihydroxyacetone phosphate

Proteins
Phosphatidate cytidylyltransferase 2 (CDS2, O95674); Cardiolipin synthase (CRLS1, Q9UJA2); CDP-diacylglycerol--glycerol-3-phosphate 3-phosphatidyltransferase, mitochondrial (PGS1, Q32NB8); Glycerol-3-phosphate acyltransferase 1, mitochondrial (GPAM, Q9HCL2); Glycerol-3-phosphate dehydrogenase [NAD(+)], cytoplasmic (GPD1, P21695); Phosphatidylglycerophosphatase and protein-tyrosine phosphatase 1 (PTPMT1, Q8WUK0); 1-acyl-sn-glycerol-3-phosphate acyltransferase epsilon (AGPAT5, Q9NUQ2)

Metabolites
Anteisopentadecanoyl-CoA; Anteisotridecanoyl-CoA; CDP-DG(a-13:0/a-15:0); CDP-DG(i-13:0/a-13:0); CL(a-13:0/a-15:0/i-13:0/a-13:0); Coenzyme A; Cytidine monophosphate; Cytidine triphosphate; Dihydroxyacetone phosphate; Glycerol 3-phosphate; Hydrogen Ion; LPA(a-13:0/0:0); NAD; NADH; PA(a-13:0/a-15:0); PG(a-13:0/a-15:0); PGP(a-13:0/a-15:0); Phosphate; Pyrophosphate; Water

References
PMID 16678169, PMID 21173190, PMID 22409430, PMID 18238778, PMID 16460752, PMID 24549054, PMID 7772607, PMID 14702039, PMID 17974005